# Oxidative Phosphorylation (SMP0420566)

Organism: Chlamydia trachomatis 434/Bu
Category: Metabolite Pathway / Metabolic
Propagated by homology from SMP0000936

## Summary
The process of oxidative phosphorylation involves multiple interactions of ubiquinone with succinic acid, resulting in a fumaric acid and ubiquinol. Ubiquinone interacts with succinic acid through a succinate:quinone oxidoreductase resulting in a fumaric acid an ubiquinol. This enzyme has various cofactors, ferroheme b, 2FE-2S, FAD, and 3Fe-4S iron-sulfur cluster. Then 2 ubiquinol interact with oxygen and 4 hydrogen ion through a cytochrome bd-I terminal oxidase resulting in a 4 hydrogen ion transferred into the periplasmic space, 2 water returned into the cytoplasm and 2 ubiquinone, which stay in the inner membrane. The ubiquinone interacts with succinic acid through a succinate:quinone oxidoreductase resulting in a fumaric acid an ubiquinol. Then 2 ubiquinol interacts with oxygen and 4 hydrogen ion through a cytochrome bd-II terminal oxidase resulting in a 4 hydrogen ion transferred into the periplasmic space, 2 water returned into the cytoplasm and 2 ubiquinone, which stay in the inner membrane. The ubiquinone interacts with succinic acid through a succinate:quinone oxidoreductase resulting in a fumaric acid an ubiquinol. The 2 ubiquinol interact with oxygen and 8 hydrogen ion through a cytochrome bo terminal oxidase resulting in a 8 hydrogen ion transferred into the periplasmic space, 2 water returned into the cytoplasm and 2 ubiquinone, which stays in the inner membrane. The ubiquinone then interacts with 5 hydrogen ion through a NADH dependent ubiquinone oxidoreductase I resulting in NAD, hydrogen ion released into the periplasmic space and an ubiquinol. The ubiquinol is then processed reacting with oxygen, and 4 hydrogen through a ion cytochrome bd-I terminal oxidase resulting in 4 hydrogen ions released into the periplasmic space, 2 water molecules into the cytoplasm and 2 ubiquinones. The ubiquinone then interacts with 5 hydrogen ion through a NADH dependent ubiquinone oxidoreductase I resulting in NAD, hydrogen ion released into the periplasmic space and an ubiquinol. The 2 ubiquinol interact with oxygen and 8 hydrogen ion through a cytochrome bo terminal oxidase resulting in a 8 hydrogen ion transferred into the periplasmic space, 2 water returned into the cytoplasm and 2 ubiquinone, which stays in the inner membrane.